A KEGG organism pathway
Organism: Prevotella veroralis (Prokaryotes > Bacteria > Bacteroidota > Prevotella) (part 3 of 4)
Genes are placed on KEGG's reference pathway by orthology. The organism may not use every step.

Reaction sequence 42 (genes listed for only part of it):
Step 6: L-Cystathionine <=> L-Cysteine. Reaction R01001. No gene is listed for this step.

Reaction sequence 43 (genes listed for only part of it):
Step 1: D-Glucose 1-phosphate <=> UDP-glucose. Reaction R00289. No gene is listed for this step.
Step 2: UDP-glucose <=> Amylose. UDP-glucose + Amylose <=> UDP + Amylose (R00292, EC 2.4.1.11). Catalysed by glycogen synthase: J5A55_04595.
Step 3: From the substrate of step 1: D-Glucose 1-phosphate <=> ADP-glucose. Reaction R00948. No gene is listed for this step.
Step 4: ADP-glucose <=> Amylose. ADP-glucose + Amylose <=> ADP + Amylose (R02421, EC 2.4.1.21). Catalysed by starch synthase: J5A55_03795.
Step 5: Amylose <=> Starch (R02110, EC 2.4.1.18). Catalysed by 1,4-alpha-glucan branching enzyme: J5A55_04190.

Reaction sequence 44 (genes listed for only part of it):
Step 1: UDP <=> dUDP. Reaction R02018 (J5A55_00035, J5A55_05900, J5A55_00040), as in step 7 of reaction sequence 33.
Step 2: dUDP <=> dUTP. Reaction R02331. No gene is listed for this step.
Step 3: dUTP <=> dUMP. dUTP + H2O <=> dUMP + Diphosphate (R02100, EC 3.6.1.23). Catalysed by dUTP diphosphatase: dut (J5A55_00550).
Step 4: dUMP <=> dTMP. dUMP + 5,10-Methylenetetrahydrofolate <=> Dihydrofolate + dTMP (R02101, EC 2.1.1.45). Catalysed by thymidylate synthase: J5A55_11735.
Step 5: dTMP <=> dTDP. Reaction R02094. No gene is listed for this step.
Step 6: dTDP <=> dTTP. Reaction R02093. No gene is listed for this step.

Reaction sequence 45 (genes listed for only part of it):
Step 1: GMP <=> Guanosine. GMP + H2O <=> Guanosine + Orthophosphate (R01227, EC 3.1.3.5). Catalysed by 5'-nucleotidase: J5A55_06410; 5'/3'-nucleotidase: surE.
Step 2: Guanosine <=> Guanine. Guanosine + Orthophosphate <=> Guanine + alpha-D-Ribose 1-phosphate (R02147, EC 2.4.2.1). Catalysed by purine-nucleoside phosphorylase: J5A55_04575; purine-nucleoside/S-methyl-5'-thioadenosine phosphorylase / adenosine deaminase: pgeF.
Step 3: Guanine <=> Xanthine. Guanine + H2O <=> Xanthine + Ammonia (R01676, EC 3.5.4.3). Catalysed by guanine deaminase: J5A55_05210.
Step 4: Xanthine <=> Urate. Reaction R02103 or R02107. No gene is listed for this step.

Reaction sequence 46 (genes listed for only part of it):
Step 1: Glycine + NAD+ <=> ADP-5-ethyl-4-methylthiazole-2-carboxylate. Reaction R12026. No gene is listed for this step.
Step 2: ADP-5-ethyl-4-methylthiazole-2-carboxylate <=> 2-(2-Carboxy-4-methylthiazol-5-yl)ethyl phosphate. Reaction R10711. No gene is listed for this step.
Step 3: New starting compound: Aminoimidazole ribotide <=> 4-Amino-2-methyl-5-(phosphooxymethyl)pyrimidine. Reaction R03472. No gene is listed for this step.
Step 4: 4-Amino-2-methyl-5-(phosphooxymethyl)pyrimidine <=> 4-Amino-5-hydroxymethyl-2-methylpyrimidine diphosphate. ATP + 4-Amino-2-methyl-5-(phosphooxymethyl)pyrimidine <=> ADP + 4-Amino-5-hydroxymethyl-2-methylpyrimidine diphosphate (R04509, EC 2.7.4.7). Catalysed by hydroxymethylpyrimidine/phosphomethylpyrimidine kinase: J5A55_00415.
Step 5: 4-Amino-5-hydroxymethyl-2-methylpyrimidine diphosphate + 2-(2-Carboxy-4-methylthiazol-5-yl)ethyl phosphate <=> Thiamin monophosphate. 4-Amino-5-hydroxymethyl-2-methylpyrimidine diphosphate + 2-(2-Carboxy-4-methylthiazol-5-yl)ethyl phosphate <=> Thiamin monophosphate + Diphosphate + CO2 (R10712, EC 2.5.1.3). Catalysed by thiamine-phosphate pyrophosphorylase: J5A55_11815.
Step 6: Thiamin monophosphate <=> Thiamin diphosphate. ATP + Thiamin monophosphate <=> ADP + Thiamin diphosphate (R00617, EC 2.7.4.16). Catalysed by thiamine-monophosphate kinase: J5A55_04580.

Reaction sequence 47 (genes listed for only part of it):
Step 1: 5-(2-Hydroxyethyl)-4-methylthiazole <=> 4-Methyl-5-(2-phosphooxyethyl)thiazole. Reaction R04448. No gene is listed for this step.
Step 2: New starting compound: 4-Amino-5-hydroxymethyl-2-methylpyrimidine <=> 4-Amino-2-methyl-5-(phosphooxymethyl)pyrimidine. ATP + 4-Amino-5-hydroxymethyl-2-methylpyrimidine <=> ADP + 4-Amino-2-methyl-5-(phosphooxymethyl)pyrimidine (R03471, EC 2.7.1.49). Catalysed by hydroxymethylpyrimidine/phosphomethylpyrimidine kinase: J5A55_00415.
Step 3: 4-Amino-2-methyl-5-(phosphooxymethyl)pyrimidine <=> 4-Amino-5-hydroxymethyl-2-methylpyrimidine diphosphate. Reaction R04509 (J5A55_00415), as in step 4 of reaction sequence 46.
Step 4: 4-Amino-5-hydroxymethyl-2-methylpyrimidine diphosphate + 4-Methyl-5-(2-phosphooxyethyl)thiazole <=> Thiamin monophosphate. 4-Amino-5-hydroxymethyl-2-methylpyrimidine diphosphate + 4-Methyl-5-(2-phosphooxyethyl)thiazole <=> Diphosphate + Thiamin monophosphate (R03223, EC 2.5.1.3). Catalysed by thiamine-phosphate pyrophosphorylase: J5A55_11815.

Further reactions:
* 3-Oxopropanoate <=> 3-Hydroxypropanoate. 3-Hydroxypropanoate + NADP+ <=> 3-Oxopropanoate + NADPH + H+ (R09289, EC 1.1.1.-). Catalysed by 3-hydroxy acid dehydrogenase / malonic semialdehyde reductase: J5A55_11715.
* Pyruvate <=> Oxaloacetate. ATP + Pyruvate + HCO3- <=> ADP + Orthophosphate + Oxaloacetate (R00344, EC 6.4.1.1). Catalysed by pyruvate carboxylase subunit B: J5A55_01995.
* 2-Oxoglutarate <=> L-Glutamate. L-Glutamate + NADP+ + H2O <=> 2-Oxoglutarate + Ammonia + NADPH + H+ (R00248, EC 1.4.1.13, 1.4.1.4). Catalysed by glutamate dehydrogenase (NADP+): gdhA (J5A55_06705); glutamate synthase (NADPH) small chain: J5A55_09755.
* 5'-Methylthioadenosine <=> 5-Methylthio-D-ribose. 5'-Methylthioadenosine + H2O <=> Adenine + 5-Methylthio-D-ribose (R01401, EC 3.2.2.9). Catalysed by adenosylhomocysteine nucleosidase: J5A55_05960.
* 5'-Methylthioadenosine <=> S-Methyl-5-thio-D-ribose 1-phosphate. 5'-Methylthioadenosine + Orthophosphate <=> Adenine + S-Methyl-5-thio-D-ribose 1-phosphate (R01402, EC 2.4.2.28). Catalysed by purine-nucleoside/S-methyl-5'-thioadenosine phosphorylase / adenosine deaminase: pgeF.
* (S)-3-Methyl-2-oxopentanoic acid <=> L-Isoleucine. L-Isoleucine + 2-Oxoglutarate <=> (S)-3-Methyl-2-oxopentanoic acid + L-Glutamate (R02199, EC 2.6.1.42). Catalysed by branched-chain amino acid aminotransferase: J5A55_08675.
* Hydroxypyruvate <=> D-Glycerate. D-Glycerate + NAD+ <=> Hydroxypyruvate + NADH + H+ (R01388, EC 1.1.1.29). Catalysed by glycerate dehydrogenase: J5A55_09660.
* L-Glutamate <=> L-Glutamyl-tRNA(Glu). tRNA(Glu) + L-Glutamate + ATP <=> L-Glutamyl-tRNA(Glu) + Diphosphate + AMP (R05578, EC 6.1.1.17). Catalysed by glutamyl-tRNA synthetase: J5A55_07025.
* Hydroxymethylbilane <=> Uroporphyrinogen III. Hydroxymethylbilane <=> Uroporphyrinogen III + H2O (R03165, EC 4.2.1.75). Catalysed by uroporphyrinogen-III synthase: J5A55_00385.
* 2-Phosphoglycolate <=> Glycolate. 2-Phosphoglycolate + H2O <=> Glycolate + Orthophosphate (R01334, EC 3.1.3.18). Catalysed by phosphoglycolate phosphatase: J5A55_04090, J5A55_09640.
* Uridine <=> alpha-D-Ribose 1-phosphate. Uridine + Orthophosphate <=> Uracil + alpha-D-Ribose 1-phosphate (R01876, EC 2.4.2.3). Catalysed by uridine phosphorylase: J5A55_09120.
* 2-Methoxy-6-all-trans-polyprenyl-1,4-benzoquinol <=> 5-Methoxy-2-methyl-3-(all-trans-polyprenyl)benzene-1,4-diol. S-Adenosyl-L-methionine + 2-Methoxy-6-all-trans-polyprenyl-1,4-benzoquinol <=> S-Adenosyl-L-homocysteine + 5-Methoxy-2-methyl-3-(all-trans-polyprenyl)benzene-1,4-diol (R09737, EC 2.1.1.201). Catalysed by demethylmenaquinone methyltransferase / 2-methoxy-6-polyprenyl-1,4-benzoquinol methylase: ubiE.
* UDP-glucose <=> UDP-glucuronate. UDP-glucose + H2O + 2 NAD+ <=> UDP-glucuronate + 2 NADH + 2 H+ (R00286, EC 1.1.1.22). Catalysed by UDPglucose 6-dehydrogenase: J5A55_02270.
* Cob(II)yrinate a,c diamide <=> Adenosyl cobyrinate a,c diamide. 2 ATP + 2 Cob(II)yrinate a,c diamide + [Reduced NADPH---hemoprotein reductase] <=> 2 Triphosphate + 2 Adenosyl cobyrinate a,c diamide + [Oxidized NADPH---hemoprotein reductase] (R12184, EC 2.5.1.17). Catalysed by cob(I)alamin adenosyltransferase: J5A55_07090.
* Nicotinate D-ribonucleotide <=> Deamino-NAD+. ATP + Nicotinate D-ribonucleotide <=> Diphosphate + Deamino-NAD+ (R03005, EC 2.7.7.18). Catalysed by nicotinate-nucleotide adenylyltransferase: J5A55_07195.
* Deamino-NAD+ <=> NAD+. ATP + Deamino-NAD+ + L-Glutamine + H2O <=> AMP + Diphosphate + NAD+ + L-Glutamate (R00257, EC 6.3.5.1). Catalysed by NAD+ synthase (glutamine-hydrolysing): J5A55_03920.
* L-Leucine <=> 4-Methyl-2-oxopentanoate. L-Leucine + 2-Oxoglutarate <=> 4-Methyl-2-oxopentanoate + L-Glutamate (R01090, EC 2.6.1.42). Catalysed by branched-chain amino acid aminotransferase: J5A55_08675.
* Oxaloacetate <=> Phosphoenolpyruvate. ATP + Oxaloacetate <=> ADP + Phosphoenolpyruvate + CO2 (R00341, EC 4.1.1.49). Catalysed by phosphoenolpyruvate carboxykinase (ATP): pckA (J5A55_00175).
* Oxaloacetate <=> L-Aspartate. L-Aspartate + 2-Oxoglutarate <=> Oxaloacetate + L-Glutamate (R00355, EC 2.6.1.1). Catalysed by aspartate aminotransferase: J5A55_03495, J5A55_06370.
* Anthraniloyl-CoA <=> 2-Methylquinolin-4-ol. Anthraniloyl-CoA + 2 Malonyl-CoA <=> 2-Methylquinolin-4-ol + 3 CO2 + 3 CoA (R12049, EC 2.3.1.-). Catalysed by acyl carrier protein: J5A55_00010.
* 2-Oxo-3-hydroxy-4-phosphobutanoate <=> O-Phospho-4-hydroxy-L-threonine. O-Phospho-4-hydroxy-L-threonine + 2-Oxoglutarate <=> 2-Oxo-3-hydroxy-4-phosphobutanoate + L-Glutamate (R05085, EC 2.6.1.52). Catalysed by phosphoserine aminotransferase: serC.
* Thiamin monophosphate <=> Thiamine. Thiamin monophosphate + H2O <=> Thiamine + Orthophosphate (R02135, EC 3.1.3.100). Catalysed by ribosome biogenesis GTPase / thiamine phosphate phosphatase: rsgA (J5A55_01740).
* Thiamine <=> Thiamin diphosphate. ATP + Thiamine <=> AMP + Thiamin diphosphate (R00619, EC 2.7.6.2). Catalysed by thiamine pyrophosphokinase: J5A55_05875.
* Pimeloyl-[acyl-carrier protein] <=> 8-Amino-7-oxononanoate. Pimeloyl-[acyl-carrier protein] + L-Alanine <=> 8-Amino-7-oxononanoate + Acyl-carrier protein + CO2 (R10124, EC 2.3.1.47). Catalysed by 8-amino-7-oxononanoate synthase: J5A55_04475.
* Pimeloyl-CoA <=> 8-Amino-7-oxononanoate. Pimeloyl-CoA + L-Alanine <=> 8-Amino-7-oxononanoate + CoA + CO2 (R03210, EC 2.3.1.47). Catalysed by 8-amino-7-oxononanoate synthase: J5A55_04475.
* (Gal)1 (GlcNAc)2 (S)1 <=> (Gal)1 (GlcNAc)1 (S)1. G13074 + H2O <=> G01391 + N-Acetyl-D-glucosamine (R07809, EC 3.2.1.52). Catalysed by hexosaminidase: J5A55_05710, J5A55_06135, J5A55_09055, J5A55_09070.
* (Gal)1 (GlcNAc)2 (S)2 <=> (Gal)1 (GlcNAc)1 (S)1. G13073 + H2O <=> G01391 + N-Acetyl-D-glucosamine 6-sulfate (R07810, EC 3.2.1.52). Catalysed by hexosaminidase: J5A55_05710, J5A55_06135, J5A55_09055, J5A55_09070.
* Ammonia <=> L-Glutamine. ATP + L-Glutamate + Ammonia <=> ADP + Orthophosphate + L-Glutamine (R00253, EC 6.3.1.2). Catalysed by glutamine synthetase: J5A55_02280, J5A55_07305.
* Chorismate <=> Anthranilate. Chorismate + Ammonia <=> Anthranilate + Pyruvate + H2O (R00985, EC 4.1.3.27). Catalysed by anthranilate synthase component II: J5A55_04385.
* Chorismate <=> Anthranilate. Chorismate + L-Glutamine <=> Anthranilate + Pyruvate + L-Glutamate (R00986, EC 4.1.3.27). Catalysed by anthranilate synthase component II: J5A55_04385.
* N-(5-Phospho-D-ribosyl)anthranilate <=> 1-(2-Carboxyphenylamino)-1-deoxy-D-ribulose 5-phosphate (R03509, EC 5.3.1.24). Catalysed by phosphoribosylanthranilate isomerase: J5A55_04390.
* (2R)-3-Sulfolactate <=> 3-Sulfopyruvate. (2R)-3-Sulfolactate + NAD+ <=> 3-Sulfopyruvate + NADH + H+ (R07136, EC 1.1.1.37). Catalysed by malate dehydrogenase: J5A55_06995.
* L-Tyrosine <=> 3-(4-Hydroxyphenyl)pyruvate. L-Tyrosine + 2-Oxoglutarate <=> 3-(4-Hydroxyphenyl)pyruvate + L-Glutamate (R00734, EC 2.6.1.1). Catalysed by aspartate aminotransferase: J5A55_03495, J5A55_06370.
* O-Phospho-L-homoserine <=> L-Threonine. O-Phospho-L-homoserine + H2O <=> L-Threonine + Orthophosphate (R01466, EC 4.2.3.1). Catalysed by threonine synthase: J5A55_12060.
* (GalNAc)2 (GlcA)1 (S)1 <=> DWA-2. G13043 + H2O <=> DWA-2 + N-Acetylgalactosamine (R07824, EC 3.2.1.35). Catalysed by hyaluronoglucosaminidase: J5A55_08125.
* L-Serine <=> Pyruvate. L-Serine <=> Pyruvate + Ammonia (R00220, EC 4.3.1.17). Catalysed by L-serine dehydratase: J5A55_12130.
* S-Adenosyl-L-methionine <=> S-Adenosyl-L-homocysteine. S-Adenosyl-L-methionine + DNA cytosine <=> S-Adenosyl-L-homocysteine + 5-Methylcytosine in DNA (R04858, EC 2.1.1.37). Catalysed by DNA (cytosine-5)-methyltransferase 1: J5A55_07800, dcm (J5A55_11430).
* L-Arginine <=> Agmatine. L-Arginine <=> Agmatine + CO2 (R00566, EC 4.1.1.19). Catalysed by arginine decarboxylase: speA (J5A55_07755).
* 1-Acyl-sn-glycerol 3-phosphate <=> Phosphatidate. Phosphatidate + CoA <=> 1-Acyl-sn-glycerol 3-phosphate + Acyl-CoA (R02241, EC 2.3.1.51). Catalysed by 1-acyl-sn-glycerol-3-phosphate acyltransferase: J5A55_02105.
* Chorismate <=> Prephenate (R01715, EC 5.4.99.5). Catalysed by chorismate mutase: J5A55_02495.
* Phenylpyruvate <=> L-Phenylalanine. L-Phenylalanine + 2-Oxoglutarate <=> Phenylpyruvate + L-Glutamate (R00694, EC 2.6.1.1). Catalysed by aspartate aminotransferase: J5A55_03495, J5A55_06370.
* alpha-D-Glucose 6-phosphate <=> D-Glucose 1-phosphate. D-Glucose 1-phosphate <=> alpha-D-Glucose 6-phosphate (R00959, EC 5.4.2.2). Catalysed by phosphoglucomutase: J5A55_03750.
* Nitrite <=> Ammonia. Ammonia + 2 H2O + 6 Ferricytochrome c <=> Nitrite + 6 Ferrocytochrome c + 6 H+ (R05712, EC 1.7.2.2). Catalysed by nitrite reductase (cytochrome c-552): nrfA (J5A55_12105); cytochrome c nitrite reductase small subunit: nrfH (J5A55_12110).
* UDP-N-acetyl-alpha-D-glucosamine <=> UDP-N-acetyl-D-mannosamine (R00420, EC 5.1.3.14). Catalysed by UDP-N-acetylglucosamine 2-epimerase (non-hydrolysing): J5A55_02460.
* Hexadecanoic acid <=> Palmitoyl-CoA. ATP + Hexadecanoic acid + CoA <=> AMP + Palmitoyl-CoA + Diphosphate (R01280, EC 6.2.1.3). Catalysed by long-chain-fatty-acid---CoA ligase: J5A55_00575, J5A55_03975.
* Ubiquinone + NADH + H+ => Ubiquinol + NAD+. Ubiquinone + NADH + H+ + 4 H+ <=> Ubiquinol + NAD+ + 4 H+ (R11945, EC 7.1.1.2). Catalysed by NADH-quinone oxidoreductase subunit A: J5A55_03090; NADH-quinone oxidoreductase subunit B: J5A55_03095; NADH-quinone oxidoreductase subunit H: nuoH (J5A55_03105); NADH-quinone oxidoreductase subunit I: J5A55_03110; NADH-quinone oxidoreductase subunit J: J5A55_03115; NADH-quinone oxidoreductase subunit K: nuoK (J5A55_03120); NADH-quinone oxidoreductase subunit L: J5A55_03125; NADH-quinone oxidoreductase subunit M: J5A55_03130; NADH-quinone oxidoreductase subunit N: J5A55_03135; NADH-quinone oxidoreductase subunit C/D: J5A55_03100.
* D-Ribose 5-phosphate <=> 5-Phospho-alpha-D-ribose 1-diphosphate. ATP + D-Ribose 5-phosphate <=> AMP + 5-Phospho-alpha-D-ribose 1-diphosphate (R01049, EC 2.7.6.1). Catalysed by ribose-phosphate pyrophosphokinase: J5A55_11810.
* D-Ribose 5-phosphate + D-Glyceraldehyde 3-phosphate + L-Glutamine <=> Pyridoxal phosphate. D-Ribose 5-phosphate + D-Glyceraldehyde 3-phosphate + L-Glutamine <=> Pyridoxal phosphate + L-Glutamate + 3 H2O + Orthophosphate (R10089, EC 4.3.3.6). Catalysed by pyridoxal 5'-phosphate synthase pdxS subunit: pdxS (J5A55_00420); pyridoxal 5'-phosphate synthase pdxT subunit: pdxT (J5A55_00425).
* 2-Oxoadipate <=> Glutaryl-CoA. 2-Oxoadipate + CoA + NAD+ <=> Glutaryl-CoA + CO2 + NADH + H+ (R01933, EC 1.2.1.-). Catalysed by dihydrolipoyl dehydrogenase: lpdA.
* Malonyl-[acyl-carrier protein] + Hexadecanoyl-[acp] <=> 3-Oxostearoyl-[acp]. Hexadecanoyl-[acp] + Malonyl-[acyl-carrier protein] <=> 3-Oxostearoyl-[acp] + Acyl-carrier protein + CO2 (R07762, EC 2.3.1.179). Catalysed by 3-oxoacyl-[acyl-carrier-protein] synthase II: fabF.
* 3-Oxostearoyl-[acp] <=> (3R)-3-Hydroxyoctadecanoyl-[acyl-carrier protein]. 3-Oxostearoyl-[acp] + NADPH + H+ <=> (3R)-3-Hydroxyoctadecanoyl-[acyl-carrier protein] + NADP+ (R07763, EC 1.1.1.100). Catalysed by 3-oxoacyl-[acyl-carrier protein] reductase: fabG.
* (2E)-Octadecenoyl-[acp] <=> Octadecanoyl-[acyl-carrier protein]. (2E)-Octadecenoyl-[acp] + NADH + H+ <=> Octadecanoyl-[acyl-carrier protein] + NAD+ (R07765, EC 1.3.1.9). Catalysed by enoyl-[acyl-carrier protein] reductase I: J5A55_00510.
* CoA <=> Acyl-carrier protein. CoA + Apo-[acyl-carrier protein] <=> Adenosine 3',5'-bisphosphate + Acyl-carrier protein (R01625, EC 2.7.8.-). Catalysed by 4'-phosphopantetheinyl transferase: J5A55_04430.
* Propanoyl-CoA <=> Propanoyl phosphate. Propanoyl-CoA + Orthophosphate <=> Propanoyl phosphate + CoA (R00921, EC 2.3.1.8). Catalysed by phosphate acetyltransferase: pta.
* Fumarate <=> L-Aspartate. L-Aspartate <=> Fumarate + Ammonia (R00490, EC 4.3.1.1). Catalysed by aspartate ammonia-lyase: aspA (J5A55_08115).
* L-Glutamate <=> L-Glutamine. L-Glutamine + H2O <=> L-Glutamate + Ammonia (R00256, EC 6.3.5.5). Catalysed by carbamoyl-phosphate synthase large subunit: carB; carbamoyl-phosphate synthase small subunit: carA.
* L-Glutamate <=> D-Glutamate (R00260, EC 5.1.1.3). Catalysed by glutamate racemase: murI (J5A55_00215).
* 2-Oxoglutarate <=> L-Glutamate. 2 L-Glutamate + NADP+ <=> L-Glutamine + 2-Oxoglutarate + NADPH + H+ (R00114, EC 1.4.1.13). Catalysed by glutamate synthase (NADPH) small chain: J5A55_09755.
* (4R)-4-Hydroxy-2-oxoglutarate <=> L-erythro-4-Hydroxyglutamate. L-erythro-4-Hydroxyglutamate + 2-Oxoglutarate <=> (4R)-4-Hydroxy-2-oxoglutarate + L-Glutamate (R05052, EC 2.6.1.1). Catalysed by aspartate aminotransferase: J5A55_03495, J5A55_06370.
* Pyridoxine <=> Pyridoxine phosphate. ATP + Pyridoxine <=> ADP + Pyridoxine phosphate (R01909, EC 2.7.1.35). Catalysed by pyridoxine kinase: J5A55_00715.
* Glycine <=> L-2-Amino-3-oxobutanoic acid. Acetyl-CoA + Glycine <=> CoA + L-2-Amino-3-oxobutanoic acid (R00371, EC 2.3.1.29). Catalysed by glycine C-acetyltransferase: kbl (J5A55_00970).
* Ammonia <=> Hydroxylamine. Ammonia + NAD+ + H2O <=> Hydroxylamine + NADH + H+ (R00143, EC 1.7.99.1). Catalysed by hydroxylamine reductase: hcp (J5A55_11630).
* alpha-D-Ribose 1,2-cyclic phosphate 5-phosphate <=> D-Ribose 1,5-bisphosphate. alpha-D-Ribose 1,2-cyclic phosphate 5-phosphate + H2O <=> D-Ribose 1,5-bisphosphate (R10205, EC 3.1.4.55). Catalysed by phosphoribosyl 1,2-cyclic phosphate phosphodiesterase: J5A55_02735.
* Pyruvate <=> (R)-Lactate. (R)-Lactate + NAD+ <=> Pyruvate + NADH + H+ (R00704, EC 1.1.1.28). Catalysed by D-lactate dehydrogenase: J5A55_12075.
* L-Cysteate <=> 3-Sulfopyruvate. L-Cysteate + 2-Oxoglutarate <=> 3-Sulfopyruvate + L-Glutamate (R02433, EC 2.6.1.1). Catalysed by aspartate aminotransferase: J5A55_03495, J5A55_06370.
* D-Alanine <=> D-Alanyl-D-alanine. ATP + 2 D-Alanine <=> ADP + Orthophosphate + D-Alanyl-D-alanine (R01150, EC 6.3.2.4). Catalysed by D-alanine-D-alanine ligase: J5A55_00630.
* 3-Sulfinylpyruvate <=> 3-Sulfino-L-alanine. 3-Sulfino-L-alanine + 2-Oxoglutarate <=> 3-Sulfinylpyruvate + L-Glutamate (R02619, EC 2.6.1.1). Catalysed by aspartate aminotransferase: J5A55_03495, J5A55_06370.
* Mercaptopyruvate <=> L-Cysteine. L-Cysteine + 2-Oxoglutarate <=> Mercaptopyruvate + Glutamate (R00896, EC 2.6.1.1). Catalysed by aspartate aminotransferase: J5A55_03495, J5A55_06370.
* Phosphoenolpyruvate <=> Pyruvate. Nucleoside triphosphate + Pyruvate <=> NDP + Phosphoenolpyruvate (R02320, EC 2.7.1.40). Catalysed by pyruvate kinase: pyk.
* Glyoxylate <=> Glycolate. Glycolate + NAD+ <=> Glyoxylate + NADH + H+ (R00717, EC 1.1.1.29). Catalysed by glycerate dehydrogenase: J5A55_09660.
* 2-Oxoglutarate <=> Succinyl-CoA. 2-Oxoglutarate + CoA + NAD+ <=> Succinyl-CoA + CO2 + NADH + H+ (R08549, EC 1.2.1.105). Catalysed by dihydrolipoyl dehydrogenase: lpdA.
* Mandelonitrile <=> Prunasin. Prunasin + H2O <=> Mandelonitrile + D-Glucose (R02558, EC 3.2.1.21). Catalysed by beta-glucosidase: J5A55_08605.
* Prunasin <=> Amygdalin. Prunasin + D-Glucose <=> Amygdalin + H2O (R02985, EC 3.2.1.21). Catalysed by beta-glucosidase: J5A55_08605.
* Quercetin <=> Isoquercitrin. Isoquercitrin + H2O <=> Quercetin + beta-D-Glucose (R13065, EC 3.2.1.21). Catalysed by beta-glucosidase: J5A55_08605.
* Itaconate <=> Itaconyl-CoA. ATP + Itaconate + CoA <=> ADP + Orthophosphate + Itaconyl-CoA (R02404, EC 6.2.1.5). Catalysed by succinyl-CoA synthetase alpha subunit: sucD; succinyl-CoA synthetase beta subunit: sucC.
* D-Fructose 6-phosphate <=> D-Fructose 1,6-bisphosphate. Diphosphate + D-Fructose 6-phosphate <=> Orthophosphate + D-Fructose 1,6-bisphosphate (R00764, EC 2.7.1.90). Catalysed by diphosphate-dependent phosphofructokinase: J5A55_03865.
* GTP <=> Guanosine 3'-diphosphate 5'-triphosphate. ATP + GTP <=> AMP + Guanosine 3'-diphosphate 5'-triphosphate (R00429, EC 2.7.6.5). Catalysed by GTP diphosphokinase / guanosine-3',5'-bis(diphosphate) 3'-diphosphatase: J5A55_01465, J5A55_03585.
* Guanosine 3',5'-bis(diphosphate) <=> GDP. Guanosine 3',5'-bis(diphosphate) + H2O <=> GDP + Diphosphate (R00336, EC 3.1.7.2). Catalysed by GTP diphosphokinase / guanosine-3',5'-bis(diphosphate) 3'-diphosphatase: J5A55_01465, J5A55_03585.
* GDP <=> GTP. GTP + Pyruvate <=> GDP + Phosphoenolpyruvate (R00430, EC 2.7.1.40). Catalysed by pyruvate kinase: pyk.
* GTP <=> 3',5'-Cyclic GMP. GTP <=> 3',5'-Cyclic GMP + Diphosphate (R00434, EC 4.6.1.1). Catalysed by adenylate cyclase: J5A55_00590.
* Guanine <=> GMP. GMP + Diphosphate <=> Guanine + 5-Phospho-alpha-D-ribose 1-diphosphate (R01229, EC 2.4.2.22, 2.4.2.8). Catalysed by hypoxanthine phosphoribosyltransferase: hpt (J5A55_06560); xanthine phosphoribosyltransferase: xpt (J5A55_06125).
* Xanthine <=> Xanthosine 5'-phosphate. Xanthosine 5'-phosphate + Diphosphate <=> Xanthine + 5-Phospho-alpha-D-ribose 1-diphosphate (R02142, EC 2.4.2.22, 2.4.2.8). Catalysed by hypoxanthine phosphoribosyltransferase: hpt; xanthine phosphoribosyltransferase: xpt.
* Xanthosine 5'-phosphate <=> Xanthosine. Xanthosine 5'-phosphate + H2O <=> Xanthosine + Orthophosphate (R02719, EC 3.1.3.5). Catalysed by 5'-nucleotidase: J5A55_06410; 5'/3'-nucleotidase: surE.
* Xanthosine <=> Xanthine. Xanthosine + Orthophosphate <=> Xanthine + alpha-D-Ribose 1-phosphate (R02297, EC 2.4.2.1). Catalysed by purine-nucleoside phosphorylase: J5A55_04575.
* dGTP <=> dGMP. dGTP + H2O <=> dGMP + Diphosphate (R01855, EC 3.6.1.-). Catalysed by XTP/dITP diphosphohydrolase: J5A55_08215.
* dGTP <=> Deoxyguanosine. dGTP + H2O <=> Deoxyguanosine + Triphosphate (R01856, EC 3.1.5.1). Catalysed by dGTPase: dgt (J5A55_00545).
* Deoxyguanosine <=> dGMP. dGMP + H2O <=> Deoxyguanosine + Orthophosphate (R01968, EC 3.1.3.5). Catalysed by 5'-nucleotidase: J5A55_06410; 5'/3'-nucleotidase: surE.
* Deoxyguanosine <=> Guanine. Deoxyguanosine + Orthophosphate <=> Guanine + 2-Deoxy-D-ribose 1-phosphate (R01969, EC 2.4.2.1). Catalysed by purine-nucleoside phosphorylase: J5A55_04575.
* GTP <=> dGTP. GTP + Formate <=> dGTP + CO2 + H2O (R11633, EC 1.1.98.6). Catalysed by ribonucleoside-triphosphate reductase (formate): nrdD (J5A55_11025).
* Dihydrofolate <=> Folate. Dihydrofolate + NAD+ <=> Folate + NADH + H+ (R02235, EC 1.5.1.3). Catalysed by dihydrofolate reductase: J5A55_11730.
* Folate <=> Tetrahydrofolate. Tetrahydrofolate + 2 NAD+ <=> Folate + 2 NADH + 2 H+ (R00937, EC 1.5.1.3). Catalysed by dihydrofolate reductase: J5A55_11730.
* Folinic acid <=> 5,10-Methenyltetrahydrofolate. ATP + Folinic acid + H+ <=> ADP + Orthophosphate + 5,10-Methenyltetrahydrofolate (R02301, EC 6.3.3.2). Catalysed by 5-formyltetrahydrofolate cyclo-ligase: J5A55_08740.
* Tetrahydrofolate <=> 10-Formyltetrahydrofolate. L-Methionyl-tRNA + 10-Formyltetrahydrofolate <=> Tetrahydrofolate + N-Formylmethionyl-tRNA (R03940, EC 2.1.2.9). Catalysed by methionyl-tRNA formyltransferase: fmt (J5A55_04335).
* Folate <=> Tetrahydrofolate. Tetrahydrofolate + 2 NADP+ <=> Folate + 2 NADPH + 2 H+ (R00940, EC 1.5.1.3). Catalysed by dihydrofolate reductase: J5A55_11730.
* Dihydrofolate <=> Folate. Dihydrofolate + NADP+ <=> Folate + NADPH + H+ (R02236, EC 1.5.1.3). Catalysed by dihydrofolate reductase: J5A55_11730.
* Adenosine <=> Adenine. Adenosine + Orthophosphate <=> Adenine + alpha-D-Ribose 1-phosphate (R01561, EC 2.4.2.1). Catalysed by purine-nucleoside phosphorylase: J5A55_04575; purine-nucleoside/S-methyl-5'-thioadenosine phosphorylase / adenosine deaminase: pgeF.
* AMP <=> Adenine. AMP + Diphosphate <=> Adenine + 5-Phospho-alpha-D-ribose 1-diphosphate (R00190, EC 2.4.2.7). Catalysed by adenine phosphoribosyltransferase: J5A55_08140.
* ATP <=> 3',5'-Cyclic AMP. ATP <=> 3',5'-Cyclic AMP + Diphosphate (R00089, EC 4.6.1.1). Catalysed by adenylate cyclase: J5A55_00590.
* dATP <=> dADP. dATP + Pyruvate <=> dADP + Phosphoenolpyruvate (R01138, EC 2.7.1.40). Catalysed by pyruvate kinase: pyk.
* dADP <=> dAMP. ATP + dAMP <=> ADP + dADP (R01547, EC 2.7.4.3). Catalysed by adenylate kinase: J5A55_06555.
* dAMP <=> Deoxyadenosine. dAMP + H2O <=> Deoxyadenosine + Orthophosphate (R02088, EC 3.1.3.5). Catalysed by 5'-nucleotidase: J5A55_06410; 5'/3'-nucleotidase: surE.
* Deoxyadenosine <=> Adenine. Deoxyadenosine + Orthophosphate <=> Adenine + 2-Deoxy-D-ribose 1-phosphate (R02557, EC 2.4.2.1). Catalysed by purine-nucleoside phosphorylase: J5A55_04575.
* dAMP <=> Deoxyadenosine. ATP + Deoxyadenosine <=> ADP + dAMP (R02089, EC 2.7.1.76). Catalysed by deoxyadenosine/deoxycytidine kinase: J5A55_10980, J5A55_10985.
* ATP <=> dATP. ATP + Formate <=> dATP + CO2 + H2O (R11634, EC 1.1.98.6). Catalysed by ribonucleoside-triphosphate reductase (formate): nrdD.
* L-Methionine <=> L-Methionine S-oxide. L-Methionine + Thioredoxin disulfide + H2O <=> L-Methionine S-oxide + Thioredoxin (R02025, EC 1.8.4.14). Catalysed by L-methionine (R)-S-oxide reductase: J5A55_01750.
* Cob(I)yrinate a,c diamide <=> Adenosyl cobyrinate a,c diamide. Cob(I)yrinate a,c diamide + ATP <=> Adenosyl cobyrinate a,c diamide + Triphosphate (R05220, EC 2.5.1.17). Catalysed by cob(I)alamin adenosyltransferase: J5A55_07090.
* 1-(5'-Phosphoribosyl)-5-amino-4-imidazolecarboxamide <=> 5-Amino-4-imidazolecarboxyamide. 1-(5'-Phosphoribosyl)-5-amino-4-imidazolecarboxamide + Diphosphate <=> 5-Amino-4-imidazolecarboxyamide + 5-Phospho-alpha-D-ribose 1-diphosphate (R04378, EC 2.4.2.7). Catalysed by adenine phosphoribosyltransferase: J5A55_08140.
* Hypoxanthine <=> Deoxyinosine. Deoxyinosine + Orthophosphate <=> Hypoxanthine + 2-Deoxy-D-ribose 1-phosphate (R02748, EC 2.4.2.1). Catalysed by purine-nucleoside phosphorylase: J5A55_04575.
* IMP <=> Hypoxanthine. IMP + Diphosphate <=> Hypoxanthine + 5-Phospho-alpha-D-ribose 1-diphosphate (R01132, EC 2.4.2.8). Catalysed by hypoxanthine phosphoribosyltransferase: hpt.
* Dimethylallyl diphosphate <=> tRNA containing 6-isopentenyladenosine. Dimethylallyl diphosphate + tRNA adenine <=> Diphosphate + tRNA containing 6-isopentenyladenosine (R01122, EC 2.5.1.75). Catalysed by tRNA dimethylallyltransferase: miaA (J5A55_04610), miaA (J5A55_08920).
* D-Fructose <=> D-Fructose 6-phosphate. ATP + D-Fructose <=> ADP + D-Fructose 6-phosphate (R00760, EC 2.7.1.4). Catalysed by fructokinase: J5A55_07725, J5A55_07910.
* D-Fructose 1-phosphate <=> Glycerone phosphate. D-Fructose 1-phosphate <=> Glycerone phosphate + D-Glyceraldehyde (R02568, EC 4.1.2.13). Catalysed by fructose-bisphosphate aldolase, class II: J5A55_06570.
* alpha-D-Glucose <=> beta-D-Glucose (R01602, EC 5.1.3.3). Catalysed by aldose 1-epimerase: J5A55_02490, J5A55_05535.
* beta-D-Glucose <=> beta-D-Glucose 6-phosphate. ATP + beta-D-Glucose <=> ADP + beta-D-Glucose 6-phosphate (R01600, EC 2.7.1.2). Catalysed by glucokinase: J5A55_04350.
* alpha-D-Glucose <=> Dextrin. Dextrin + H2O <=> D-Glucose + Dextrin (R01791, EC 3.2.1.3). Catalysed by glucan 1,4-alpha-glucosidase: J5A55_07845.
* CTP <=> CMP. CTP + H2O <=> CMP + Diphosphate (R00515, EC 3.6.1.-). Catalysed by nucleoside triphosphate pyrophosphatase: maf (J5A55_03735).
* CMP <=> Cytidine. CMP + H2O <=> Cytidine + Orthophosphate (R00511, EC 3.1.3.5). Catalysed by 5'-nucleotidase: J5A55_06410; 5'/3'-nucleotidase: surE.
* Cytidine <=> Uridine. Cytidine + H2O <=> Uridine + Ammonia (R01878, EC 3.5.4.5). Catalysed by cytidine deaminase: cdd (J5A55_00225).
* CMP <=> Cytidine. ATP + Cytidine <=> ADP + CMP (R00513, EC 2.7.1.48). Catalysed by uridine kinase: J5A55_00240, udk (J5A55_05215).
* CMP <=> Cytidine. UTP + Cytidine <=> UDP + CMP (R00516). Catalysed by uridine kinase: J5A55_00240, udk.
* CMP <=> Cytidine. GTP + Cytidine <=> GDP + CMP (R00517, EC 2.7.1.48). Catalysed by uridine kinase: J5A55_00240, udk.
* CMP <=> Cytidine. dATP + Cytidine <=> dADP + CMP (R01548). Catalysed by uridine kinase: J5A55_00240, udk.
* CMP <=> Cytidine. dGTP + Cytidine <=> dGDP + CMP (R02091). Catalysed by uridine kinase: J5A55_00240, udk.
* CMP <=> Cytidine. dCTP + Cytidine <=> dCDP + CMP (R02371). Catalysed by uridine kinase: J5A55_00240, udk.
* CMP <=> Cytidine. dUTP + Cytidine <=> dUDP + CMP (R02372). Catalysed by uridine kinase: J5A55_00240, udk.
* CDP <=> CMP. ATP + CMP <=> ADP + CDP (R00512, EC 2.7.4.25). Catalysed by CMP/dCMP kinase: J5A55_11170.
* dUMP <=> dCMP. dCMP + H2O <=> dUMP + Ammonia (R01663, EC 3.5.4.12). Catalysed by dCMP deaminase: J5A55_08750.
* dUTP <=> UTP. UTP + Formate <=> dUTP + CO2 + H2O (R11635, EC 1.1.98.6). Catalysed by ribonucleoside-triphosphate reductase (formate): nrdD.
* CTP <=> dCTP. CTP + Formate <=> dCTP + CO2 + H2O (R11636, EC 1.1.98.6). Catalysed by ribonucleoside-triphosphate reductase (formate): nrdD.
* L-Serine <=> Dehydroalanine. L-Serine <=> Dehydroalanine + H2O (R00590, EC 4.3.1.17). Catalysed by L-serine dehydratase: J5A55_12130.
* L-Serine <=> 5,10-Methylenetetrahydromethanopterin. L-Serine + 5,6,7,8-Tetrahydromethanopterin <=> 5,10-Methylenetetrahydromethanopterin + Glycine + H2O (R09099, EC 2.1.2.1). Catalysed by glycine hydroxymethyltransferase: J5A55_11575.
* N-Acetyl-D-glucosamine <=> N-Acetyl-D-mannosamine (R01207, EC 5.1.3.8). Catalysed by N-acylglucosamine 2-epimerase: J5A55_10690.
* Chitobiose <=> N-Acetyl-D-glucosamine. Chitobiose + H2O <=> 2 N-Acetyl-D-glucosamine (R00022, EC 3.2.1.52). Catalysed by hexosaminidase: J5A55_05710, J5A55_06135, J5A55_09055, J5A55_09070.
* alpha-D-Ribose 1-phosphate <=> D-Ribose 5-phosphate (R01057, EC 5.4.2.2). Catalysed by phosphoglucomutase: J5A55_03750.
* UMP <=> UTP. UTP + H2O <=> UMP + Diphosphate (R00662, EC 3.6.1.-). Catalysed by nucleoside triphosphate pyrophosphatase: maf.
* UMP <=> Uridine. UMP + H2O <=> Uridine + Orthophosphate (R00963, EC 3.1.3.5). Catalysed by 5'-nucleotidase: J5A55_06410; 5'/3'-nucleotidase: surE.
* UMP <=> Uracil. UMP + Diphosphate <=> Uracil + 5-Phospho-alpha-D-ribose 1-diphosphate (R00966, EC 2.4.2.9). Catalysed by uracil phosphoribosyltransferase: upp (J5A55_00170).
* UMP <=> Uridine. UTP + Uridine <=> UDP + UMP (R00967). Catalysed by uridine kinase: J5A55_00240, udk.
* UMP <=> Uridine. GTP + Uridine <=> GDP + UMP (R00968, EC 2.7.1.48). Catalysed by uridine kinase: J5A55_00240, udk.
* UMP <=> Uridine. ITP + Uridine <=> IDP + UMP (R00970). Catalysed by uridine kinase: J5A55_00240, udk.
* UMP <=> Uridine. dGTP + Uridine <=> dGDP + UMP (R01880). Catalysed by uridine kinase: J5A55_00240, udk.
* UMP <=> Uridine. dTTP + Uridine <=> dTDP + UMP (R02097). Catalysed by uridine kinase: J5A55_00240, udk.
* UMP <=> Uridine. dCTP + Uridine <=> dCDP + UMP (R02327). Catalysed by uridine kinase: J5A55_00240, udk.
* UMP <=> Uridine. dUTP + Uridine <=> dUDP + UMP (R02332). Catalysed by uridine kinase: J5A55_00240, udk.
* Riboflavin <=> FMN. FMN + H2O <=> Riboflavin + Orthophosphate (R00548, EC 3.1.3.2). Catalysed by acid phosphatase (class A): J5A55_10705.

The pathway described above: Metabolic pathways - Prevotella veroralis
KEGG pathway pvf01100
